Monobactam biosynthesis - Enterobacter sp. JBIWA008
KEGG pathway env00261
Organism: Enterobacter sp. JBIWA008 (Prokaryotes > Bacteria > Enterobacteria > Enterobacter)
The steps and any description are KEGG's general ones. This genome's genes are matched to them by orthology.
Only part of this genome's gene assignments is listed here.
Class: Metabolism > Biosynthesis of other secondary metabolites

Reactions
* L-Aspartate => 4-Phospho-L-aspartate. ATP + L-Aspartate <=> ADP + 4-Phospho-L-aspartate (R00480, EC 2.7.2.4). Catalysed by aspartate kinase: lysC (KGP24_01465); bifunctional aspartokinase / homoserine dehydrogenase 1: thrA (KGP24_03430).
* Sulfate => Adenylyl sulfate. ATP + Sulfate <=> Diphosphate + Adenylyl sulfate (R00529, EC 2.7.7.4). Catalysed by sulfate adenylyltransferase subunit 1: cysN (KGP24_18410); sulfate adenylyltransferase subunit 2: cysD (KGP24_18415).
* (2S,4S)-4-Hydroxy-2,3,4,5-tetrahydrodipicolinate => 2,3,4,5-Tetrahydrodipicolinate. 2,3,4,5-Tetrahydrodipicolinate + NAD+ + H2O <=> (2S,4S)-4-Hydroxy-2,3,4,5-tetrahydrodipicolinate + NADH + H+ (R04198, EC 1.17.1.8). Catalysed by 4-hydroxy-tetrahydrodipicolinate reductase: dapB (KGP24_03570).
* (2S,4S)-4-Hydroxy-2,3,4,5-tetrahydrodipicolinate => 2,3,4,5-Tetrahydrodipicolinate. 2,3,4,5-Tetrahydrodipicolinate + NADP+ + H2O <=> (2S,4S)-4-Hydroxy-2,3,4,5-tetrahydrodipicolinate + NADPH + H+ (R04199, EC 1.17.1.8). Catalysed by 4-hydroxy-tetrahydrodipicolinate reductase: dapB.

Other genes on the map
* asd (KGP24_21765): aspartate-semialdehyde dehydrogenase [K00133; EC 1.2.1.11]
